# Pentose and glucuronate interconversions - Mycobacterium avium subsp. paratuberculosis E1
KEGG pathway mavi00040
Organism: Mycobacterium avium subsp. paratuberculosis E1 (Prokaryotes > Bacteria > Actinomycetota > Mycobacterium)
The steps and any description are KEGG's general ones. This genome's genes are matched to them by orthology.
Class: Metabolism > Carbohydrate metabolism

Reactions
UDP-glucose <=> UDP-glucuronate. UDP-glucose + H2O + 2 NAD+ <=> UDP-glucuronate + 2 NADH + 2 H+ (R00286, EC 1.1.1.22). Catalysed by UDPglucose 6-dehydrogenase: RC58_02570, RC58_19560.
Xylitol <=> D-Xylulose. Xylitol + NAD+ <=> D-Xylulose + NADH + H+ (R01896, EC 1.1.1.14). Catalysed by L-iditol 2-dehydrogenase: RC58_00855, RC58_02205.
D-Glucose 1-phosphate => UDP-glucose. UTP + D-Glucose 1-phosphate <=> Diphosphate + UDP-glucose (R00289, EC 2.7.7.9). Catalysed by UTP--glucose-1-phosphate uridylyltransferase: RC58_14575.
D-Ribulose 5-phosphate <=> D-Xylulose 5-phosphate (R01529, EC 5.1.3.1). Catalysed by ribulose-phosphate 3-epimerase: RC58_13485.
D-Ribulose 1-phosphate <=> Glycerone phosphate + Glycolaldehyde (R12696, EC 4.1.2.17). Catalysed by L-fuculose-phosphate aldolase: RC58_13870, RC58_21450.
